Pathway: Nicotinate and nicotinamide metabolism - Cryptococcus deneoformans B-3501A
KEGG pathway cnb00760
Organism: Cryptococcus deneoformans B-3501A (Eukaryotes > Fungi > Basidiomycetes > Tremellomycetes)
Projected from a reference pathway through KEGG orthologs, so not all of it need apply to this organism.
Class: Metabolism > Metabolism of cofactors and vitamins

## NAD biosynthesis, aspartate => quinolinate => NAD (module M00115, partly present)
(1) L-Aspartate => Iminoaspartate. Reaction R00481 or R07410 or R07407. No gene is listed for this step.
(2) Iminoaspartate => Quinolinate. Reaction R04292. No gene is listed for this step.
(3) Quinolinate => Nicotinate D-ribonucleotide. Nicotinate D-ribonucleotide + Diphosphate + CO2 <=> Quinolinate + 5-Phospho-alpha-D-ribose 1-diphosphate (R03348, EC 2.4.2.19). Catalysed by nicotinate-nucleotide pyrophosphorylase (carboxylating): CNBC3210.
(4) Nicotinate D-ribonucleotide <=> Deamino-NAD+. ATP + Nicotinate D-ribonucleotide <=> Diphosphate + Deamino-NAD+ (R03005, EC 2.7.7.1, 2.7.7.18). Catalysed by nicotinamide mononucleotide adenylyltransferase: CNBF4380; nicotinamide-nucleotide adenylyltransferase: CNBE1260.
(5) Deamino-NAD+ => NAD+. ATP + Deamino-NAD+ + L-Glutamine + H2O <=> AMP + Diphosphate + NAD+ + L-Glutamate (R00257, EC 6.3.5.1). Catalysed by NAD+ synthase (glutamine-hydrolysing): CNBK1000.

## Further reactions
* Succinate semialdehyde => Succinate. Succinate semialdehyde + NAD+ + H2O <=> Succinate + NADH + H+ (R00713, EC 1.2.1.16). Catalysed by succinate-semialdehyde dehydrogenase / glutarate-semialdehyde dehydrogenase: CNBH0860, CNBD4750.
* Succinate semialdehyde => Succinate. Succinate semialdehyde + NADP+ + H2O <=> Succinate + NADPH + H+ (R00714, EC 1.2.1.16, 1.2.1.79). Catalysed by succinate-semialdehyde dehydrogenase / glutarate-semialdehyde dehydrogenase: CNBH0860, CNBD4750.
* Nicotinate D-ribonucleotide <=> Nicotinate. Nicotinate D-ribonucleotide + Diphosphate + ADP + Orthophosphate <=> Nicotinate + 5-Phospho-alpha-D-ribose 1-diphosphate + ATP + H2O + H+ (R01724, EC 6.3.4.21). Catalysed by nicotinate phosphoribosyltransferase: CNBI1830.
* Nicotinate D-ribonucleotide => Nicotinate D-ribonucleoside. Nicotinate D-ribonucleotide + H2O <=> Nicotinate D-ribonucleoside + Orthophosphate (R03346, EC 3.1.3.5). Catalysed by 5'-nucleotidase: CNBF0830.
* Nicotinate D-ribonucleoside => Nicotinate D-ribonucleotide. Nicotinate D-ribonucleotide + ADP <=> Nicotinate D-ribonucleoside + ATP (R03347, EC 2.7.1.173). Catalysed by nicotinamide/nicotinate riboside kinase: CNBH1140.
* Deamino-NAD+ => Nicotinate D-ribonucleotide. Deamino-NAD+ + H2O <=> AMP + Nicotinate D-ribonucleotide (R03004, EC 3.6.1.22). Catalysed by NAD+ diphosphatase: CNBG2900.
* NAD+ => Nicotinamide D-ribonucleotide. NAD+ + H2O <=> AMP + Nicotinamide D-ribonucleotide (R00103, EC 3.6.1.22). Catalysed by NAD+ diphosphatase: CNBG2900.
* Nicotinamide D-ribonucleotide <=> NAD+. ATP + Nicotinamide D-ribonucleotide <=> Diphosphate + NAD+ (R00137, EC 2.7.7.1, 2.7.7.18). Catalysed by nicotinamide mononucleotide adenylyltransferase: CNBF4380; nicotinamide-nucleotide adenylyltransferase: CNBE1260.
* NAD+ => NADP+. ATP + NAD+ <=> ADP + NADP+ (R00104, EC 2.7.1.23). Catalysed by NAD+ kinase: CNBH2230, CNBH2210.
* NAD+ => Nicotinamide. NAD+ + Histone N6-acetyl-L-lysine + H2O <=> Nicotinamide + Histone-L-lysine + O-Acetyl-ADP-ribose + H+ (R10633, EC 2.3.1.286). Catalysed by NAD-dependent protein deacetylase SIR2: CNBJ0580, CNBG0370, CNBA3140; NAD-dependent protein deacetylase/lipoamidase sirtuin 4: CNBG0760.
* NAD+ => Nicotinamide. NAD+ + Protein N6-acetyl-L-lysine + H2O <=> Nicotinamide + Protein lysine + O-Acetyl-ADP-ribose + H+ (R10634, EC 2.3.1.286). Catalysed by NAD-dependent protein deacetylase SIR2: CNBJ0580, CNBG0370, CNBA3140; NAD-dependent protein deacetylase/lipoamidase sirtuin 4: CNBG0760.
* Nicotinamide D-ribonucleotide => Nicotinamide-beta-riboside. Nicotinamide D-ribonucleotide + H2O <=> Nicotinamide-beta-riboside + Orthophosphate (R02323, EC 3.1.3.5). Catalysed by 5'-nucleotidase: CNBF0830.
* Nicotinamide-beta-riboside => Nicotinamide D-ribonucleotide. ATP + Nicotinamide-beta-riboside <=> ADP + Nicotinamide D-ribonucleotide (R02324, EC 2.7.1.22). Catalysed by nicotinamide/nicotinate riboside kinase: CNBH1140.
